Cardiolipin Biosynthesis CL(i-12:0/14:0/18:2(9Z,11Z)/i-22:0) (SMP0675796)

Organism: Rattus norvegicus
Category: Metabolite Pathway / Metabolic
Propagated by homology from SMP0231012

Description:
Cardiolipin (CL) is an important component of the inner mitochondrial membrane where it constitutes about 20% of the total lipid composition. It is essential for the optimal function of numerous enzymes that are involved in mitochondrial energy metabolism (Wikipedia). Cardiolipin biosynthesis occurs mainly in the mitochondria, but there also exists an alternative synthesis route for CDP-diacylglycerol that takes place in the endoplasmic reticulum. This second route may supplement this pathway. All membrane-localized enzymes are coloured dark green in the image. First, dihydroxyacetone phosphate (or glycerone phosphate) from glycolysis is used by the cytosolic enzyme glycerol-3-phosphate dehydrogenase [NAD(+)] to synthesize sn-glycerol 3-phosphate. Second, the mitochondrial outer membrane enzyme glycerol-3-phosphate acyltransferase esterifies an acyl-group to the sn-1 position of sn-glycerol 3-phosphate to form 1-acyl-sn-glycerol 3-phosphate (lysophosphatidic acid or LPA). Third, the enzyme 1-acyl-sn-glycerol-3-phosphate acyltransferase converts LPA into phosphatidic acid (PA or 1,2-diacyl-sn-glycerol 3-phosphate) by esterifying an acyl-group to the sn-2 position of the glycerol backbone. PA is then transferred to the inner mitochondrial membrane to continue cardiolipin synthesis. Fourth, magnesium-dependent phosphatidate cytidylyltransferase catalyzes the conversion of PA into CDP-diacylglycerol. Fifth, CDP-diacylglycerol--glycerol-3-phosphate 3-phosphatidyltransferase synthesizes phosphatidylglycerophosphate (PGP). Sixth, phosphatidylglycerophosphatase and protein-tyrosine phosphatase dephosphorylates PGP to form phosphatidylglycerol (PG). Last, cardiolipin synthase catalyzes the synthesis of cardiolipin by transferring a phosphatidyl group from a second CDP-diacylglycerol to PG. It requires a divalent metal cation cofactor.

References:
PMID 15057822, PMID 22673903, PMID 15489334, PMID 15632090